KBase model GCF_000179915.2: Peptidoglycan biosynthesis
Organism: Terriglobus saanensis SP1PR4
7 reactions and 4 genes.
The model file names no subsystems; reactions are grouped by the subsystem or pathway that their identifiers have in BiGG, VMH, KEGG or MetaCyc, so a group may be only a fragment of its pathway.

- H2O + Bactoprenyl diphosphate => Phosphate + 2 H+ + Undecaprenylphosphate in the cytosol. Undecaprenyl-diphosphate phosphohydrolase (EC 3.6.1.27), encoded by ACIPR4_RS04210. KEGG R05627.
- Undecaprenylphosphate + UDPMurAc(oyl-L-Ala-D-gamma-Glu-L-Lys-D-Ala-D-Ala) <=> UMP + MurAc(oyl-L-Ala-D-gamma-Glu-L-Lys-D-Ala-D-Ala)-diphospho- undecaprenol in the cytosol. UDPMurAc(oyl-L-Ala-D-gamma-Glu-L-Lys-D-Ala-D-Ala):undecaprenyl-phosphate phospho-N-acetylmuramoyl-pentapeptide-transferase (EC 2.7.8.13), encoded by ACIPR4_RS04565. KEGG R05629.
- Undecaprenylphosphate + UDP-N-acetylmuramoyl-L-alanyl-D-glutamyl-6-carboxy-L-lysyl-D-alanyl- D-alanine <=> UMP + Undecaprenyl-diphospho-N-acetylmuramoyl-L-alanyl-D-glutamyl-meso-2-6-diaminopimeloyl-D-alanyl-D-alanine in the cytosol. UDP-N-acetylmuramoyl-L-alanyl-gamma-D-glutamyl-meso-2,6-diaminopimeloyl-D-alanyl-D-alanine:undecaprenyl-phosphate phospho-N-acetylmuramoyl-pentapeptide-transferase (EC 2.7.8.13), encoded by ACIPR4_RS04565. KEGG R05630.
- UDP-N-acetylglucosamine + Undecaprenyl-diphospho-N-acetylmuramoyl-L-alanyl-D-glutamyl-meso-2-6-diaminopimeloyl-D-alanyl-D-alanine <=> UDP + Undecaprenyl-diphospho-N-acetylmuramoyl--N-acetylglucosamine-L-ala-D-glu-meso-2-6-diaminopimeloyl-D-ala-D-ala in the cytosol. UDP-N-acetyl-D-glucosamine:undecaprenyl-diphospho-N-acetylmuramoyl-L-alanyl-gamma-D-glutamyl-meso-2,6-diaminopimeloyl-D-alanyl-D-alanine 4-beta-N-acetylglucosaminlytransferase (EC 2.4.1.227), encoded by ACIPR4_RS04580. KEGG R05032.
- ATP + NH3 + Undecaprenyl-diphospho-N-acetylmuramoyl--N-acetylglucosamine-L-ala-D-glu-meso-2-6-diaminopimeloyl-D-ala-D-ala => ADP + Phosphate + H+ + Undecaprenyl-diphospho-N-acetylmuramoyl-(N-acetylglucosamine)-L-alanyl-D-glutaminyl-meso-2,6-diaminopimeloyl-D-alanyl-D-alanine in the cytosol. Undecaprenyl-diphospho-N-acetylmuramoyl-(N-acetylglucosamine)- (EC 6.3.1.2), encoded by ACIPR4_RS08925.
- UDP-N-acetylglucosamine + MurAc(oyl-L-Ala-D-gamma-Glu-L-Lys-D-Ala-D-Ala)-diphospho- undecaprenol <=> UDP + Undecaprenyl-diphospho-N-acetylmuramoyl-(N-acetylglucosamine)-L-alanyl-gamma-D-glutamyl-L-lysyl-D-alanyl-D-alanine in the cytosol. UDP-N-acetyl-D-glucosamine:N-acetyl-alpha-D-muramyl(oyl-L-Ala-gamma-D-Glu-L-Lys-D-Ala-D-Ala)-diphosphoundecaprenol 4-beta-N-acetylglucosaminlytransferase (EC 2.4.1.227), encoded by ACIPR4_RS04580. KEGG R05662.
- ATP + NH3 + Undecaprenyl-diphospho-N-acetylmuramoyl-(N-acetylglucosamine)-L-alanyl-gamma-D-glutamyl-L-lysyl-D-alanyl-D-alanine => ADP + Phosphate + H+ + Undecaprenyl-diphospho-N-acetylmuramoyl-(N-acetylglucosamine)-L-alanyl-D-isoglutaminyl-L-lysyl-D-alanyl-D-alanine in the cytosol. Undecaprenyl-diphospho-N-acetylmuramoyl-(N-acetylglucosamine)-L-alanyl-gamma-D-glutamyl-L-lysyl-D-alanyl-D-alanine:ammonia ligase (ADP-forming) (EC 6.3.5.-), encoded by ACIPR4_RS08925. KEGG R05030.

Genes: ACIPR4_RS04580, ACIPR4_RS04565, ACIPR4_RS08925, ACIPR4_RS04210